Organism: Enterobacter cloacae subsp. cloacae ATCC 13047
Category: Metabolite Pathway / Metabolic
Propagated by homology from SMP0000905

## Description
The synthesis of amino sugars and nucleotide sugars starts with the phosphorylation of N-Acetylmuramic acid (MurNac) through its transport from the periplasmic space to the cytoplasm. Once in the cytoplasm, MurNac and water undergo a reversible reaction through a N-acetylmuramic acid 6-phosphate etherase, producing a D-lactic acid and N-Acetyl-D-Glucosamine 6-phosphate. This latter compound can also be introduced into the cytoplasm through a phosphorylating PTS permase in the inner membrane that allows for the transport of N-Acetyl-D-glucosamine from the periplasmic space. N-Acetyl-D-Glucosamine 6-phosphate can also be obtained from chitin dependent reactions. Chitin is hydrated through a bifunctional chitinase to produce chitobiose. This in turn gets hydrated by a beta-hexosaminidase to produce N-acetyl-D-glucosamine. The latter undergoes an atp dependent phosphorylation leading to the production of N-Acetyl-D-Glucosamine 6-phosphate. N-Acetyl-D-Glucosamine 6-phosphate is then be deacetylated in order to produce Glucosamine 6-phosphate through a N-acetylglucosamine-6-phosphate deacetylase. This compound can either be isomerized or deaminated into Beta-D-fructofuranose 6-phosphate through a glucosamine-fructose-6-phosphate aminotransferase and a glucosamine-6-phosphate deaminase respectively. Glucosamine 6-phosphate undergoes a reversible reaction to glucosamine 1 phosphate through a phosphoglucosamine mutase. This compound is then acetylated through a bifunctional protein glmU to produce a N-Acetyl glucosamine 1-phosphate. N-Acetyl glucosamine 1-phosphate enters the nucleotide sugar synthesis by reacting with UTP and hydrogen ion through a bifunctional protein glmU releasing pyrophosphate and a Uridine diphosphate-N-acetylglucosamine.This compound can either be isomerized into a UDP-N-acetyl-D-mannosamine or undergo a reaction with phosphoenolpyruvic acid through UDP-N-acetylglucosamine 1-carboxyvinyltransferase releasing a phosphate and a UDP-N-Acetyl-alpha-D-glucosamine-enolpyruvate. UDP-N-acetyl-D-mannosamine undergoes a NAD dependent dehydrogenation through a UDP-N-acetyl-D-mannosamine dehydrogenase, releasing NADH, a hydrogen ion and a UDP-N-Acetyl-alpha-D-mannosaminuronate, This compound is then used in the production of enterobacterial common antigens. UDP-N-Acetyl-alpha-D-glucosamine-enolpyruvate is reduced through a NADPH dependent UDP-N-acetylenolpyruvoylglucosamine reductase, releasing a NADP and a UDP-N-acetyl-alpha-D-muramate. The latter is also involved in the D-glutamine and D-glutamate metabolism.

Pathway: Amino Sugar and Nucleotide Sugar Metabolism I (SMP0426760)